Lactobacillus malefermentans DSM 5705 = KCTC 3548 (Tjmoutinho/Lactobacillus): Glycerophospholipid metabolism
Organism: Secundilactobacillus malefermentans DSM 5705 = KCTC 3548
8 reactions and 6 genes.
The model file names no subsystems; reactions are grouped by the subsystem or pathway that their identifiers have in BiGG, VMH, KEGG or MetaCyc, so a group may be only a fragment of its pathway.

reaction | equation | compartment | EC | gene rule | PMID
rxn00758_c: sn-Glycero-3-phosphocholine glycerophosphohydrolase | H2O + Glycerophosphocholine -> H+ + Glycerol-3-phosphate + Choline | cytosol | 3.1.4.2, 3.1.4.46 | 1122149_._3_._peg_._1278 | -
rxn00612_c: sn-Glycerol-3-phosphate:NADP+ 2-oxidoreductase | NADP + Glycerol-3-phosphate <-> NADPH + H+ + Glycerone-phosphate | cytosol | 1.1.1.94 | 1122149_._3_._peg_._438 or 1122149_._3_._peg_._438 | -
rxn00611_c: sn-Glycerol-3-phosphate:NAD+ 2-oxidoreductase | NAD + Glycerol-3-phosphate <-> NADH + H+ + Glycerone-phosphate | cytosol | 1.1.1.8, 1.1.1.94 | 1122149_._3_._peg_._438 or 1122149_._3_._peg_._438 | -
rxn01073_c: sn-Glycero-3-phosphoethanolamine glycerophosphohydrolase | H2O + Glycerophosphoethanolamine <-> H+ + Glycerol-3-phosphate + Aminoethanol | cytosol | 3.1.4.2, 3.1.4.46 | 1122149_._3_._peg_._1278 | -
rxn00621_c: CTP:sn-glycerol-3-phosphate cytidylyltransferase | CTP + Glycerol-3-phosphate <-> PPi + CDPglycerol | cytosol | 2.7.7.39 | 1122149_._3_._peg_._105 | -
rxn00539_c: ethanolamine ammonia-lyase (acetaldehyde-forming) | Aminoethanol <-> NH3 + Acetaldehyde | cytosol | 4.3.1.7 | 1122149_._3_._peg_._1871 | -
rxn00751_c: ATP:choline phosphotransferase | ATP + Choline <-> ADP + H+ + Phosphocholine | cytosol | 2.7.1.32 | 1122149_._3_._peg_._2002 | -
rxn01479_c: CTP:ethanolamine-phosphate cytidylyltransferase | CTP + Phosphoethanolamine <-> PPi + CDPethanolamine | cytosol | 2.7.7.14 | 1122149_._3_._peg_._1192 | -

Genes: 1122149_._3_._peg_._1871, 1122149_._3_._peg_._438, 1122149_._3_._peg_._1278, 1122149_._3_._peg_._1192, 1122149_._3_._peg_._2002, 1122149_._3_._peg_._105